AGORA2 Streptococcus pneumoniae SPAR27: Folate metabolism
Organism: Streptococcus pneumoniae SPAR27
22 reactions and 17 genes.

1. 4-amino-4-deoxychorismate synthase, EC 2.6.1.85
   chorismate + L-glutamine => 4-amino-4-deoxychorismate + L-glutamate  (cytosol)
   Genes: 1159209.3.1736_21.peg or 1159209.3.624_22.peg

2. dihydrofolate synthase, EC 6.3.2.12
   ATP + Dihydropteroate + L-glutamate => ADP + 7,8-Dihydrofolate + H+ + phosphate  (cytosol)
   Genes: 1159209.3.187_11_19.peg or 1159209.3.280_11_19.peg

3. dihydrofolate reductase, EC 1.5.1.3
   7,8-Dihydrofolate + NADP+ <=> Folate + NADPH  (cytosol)
   Genes: SPAR27_RS10440

4. Dihydrofolate Reductase, EC 1.5.1.3
   7,8-Dihydrofolate + H+ + NADPH <=> NADP+ + 5,6,7,8-Tetrahydrofolate  (cytosol)
   Genes: 1159209.3.1510_12.peg

5. TetrahydrofolateL-glutamate gamma-ligase (ADP-forming), EC 6.3.2.17
   ATP + L-glutamate + 5,6,7,8-Tetrahydrofolate => ADP + H+ + phosphate + Tetrahydrofolyl-[Glu](2)  (cytosol)
   Genes: 1159209.3.187_11_19.peg or 1159209.3.280_11_19.peg

6. Formate-Tetrahydrofolate Ligase, EC 6.3.2.17
   ATP + Formate + 5,6,7,8-Tetrahydrofolate => 10-Formyltetrahydrofolate + ADP + phosphate  (cytosol)
   Genes: SPAR27_RS08965

7. Folylpolyglutamate Synthetase (10Fthf), EC 6.3.2.17
   10-Formyltetrahydrofolate + ATP + 4 L-glutamate => 10-formyltetrahydrofolate-[Glu](5) + ADP + 3 H2O + H+ + phosphate  (cytosol)
   Genes: (SPAR27_RS04455 or SPAR27_RS04900) and (SPAR27_RS04900 or SPAR27_RS04455)

8. Methenyltetrahydrofolate Cyclohydrolase, EC 3.5.4.9
   H2O + 5,10-Methenyltetrahydrofolate <=> 10-Formyltetrahydrofolate + H+  (cytosol)
   Genes: SPAR27_RS08965 or (SPAR27_RS07120 and SPAR27_RS07120)

9. Meso-diaminopimelate D-dehydrogenase, EC 1.4.1.16
   meso-2,6-Diaminoheptanedioate + H2O + NADP+ <=> H+ + L-2-Amino-6-oxopimelate + NADPH + Ammonium  (cytosol)
   Genes: 1159209.3.1911.peg

10. Dihydroneopterin triphosphate pyrophosphatase, EC 3.6.1.-
   7,8-dihydroneopterin 3-triphosphate(4-) + H2O => Dihydroneopterin monophosphate + H+ + Diphosphate  (cytosol)

11. Dihydroneopterin monophosphate dephosphorylase, EC 3.6.1.-
   Dihydroneopterin monophosphate + H2O => Dihydroneopterin + phosphate  (cytosol)

12. dihydroneopterin aldolase, EC 4.1.2.25
   Dihydroneopterin => 2-Amino-4-hydroxy-6-hydroxymethyl-7,8-dihydropteridine + glycolaldehyde  (cytosol)
   Genes: 1159209.3.282_7.peg

13. dihydropteroate synthase, EC 2.5.1.15
   2-Amino-4-hydroxy-6-hydroxymethyl-7,8-dihydropteridine + 4-Aminobenzoate => Dihydropteroate + H2O  (cytosol)
   Genes: SPAR27_RS04895

14. 2-amino-4-hydroxy-6-hydroxymethyldihydropteridine diphosphokinase, EC 2.7.6.3
   2-Amino-4-hydroxy-6-hydroxymethyl-7,8-dihydropteridine + ATP => 2-Amino-4-hydroxy-6-hydroxymethyl-7,8-dihydropteridine diphosphate + AMP + H+  (cytosol)
   Genes: 1159209.3.282_7.peg

15. dihydropteroate synthase, EC 2.5.1.15
   2-Amino-4-hydroxy-6-hydroxymethyl-7,8-dihydropteridine diphosphate + 4-Aminobenzoate => Dihydropteroate + Diphosphate  (cytosol)
   Genes: 1159209.3.279.peg

16. 5-Formethyltetrahydrofolate Cyclo-Ligase, EC 6.3.3.2
   5-formyltetrahydrofolate(2-) + ATP => ADP + 5,10-Methenyltetrahydrofolate + phosphate  (cytosol)
   Genes: SPAR27_RS13080

17. Methylenetetrahydrofolate Dehydrogenase (NADP), EC 1.5.1.5
   5,10-Methylenetetrahydrofolate + NADP+ <=> 5,10-Methenyltetrahydrofolate + NADPH  (cytosol)
   Genes: SPAR27_RS07120 and SPAR27_RS07120

18. methylenetetrahydrofolate reductase NADPH2, EC 1.5.1.20
   5-Methyltetrahydrofolate + NADP+ <=> 2 H+ + 5,10-Methylenetetrahydrofolate + NADPH  (cytosol)
   Genes: SPAR27_RS06075

19. GTP 7, 8-8, 9-Dihydrolase, EC 3.5.4.16
   GTP + H2O => Formamidopyrimidine nucleoside triphosphate  (cytosol)
   Genes: SPAR27_RS04905

20. Formamidopyrimidine Nucleoside Triphosphate 7, 8-8, 9-Dihydrolase, EC 3.5.4.16
   Formamidopyrimidine nucleoside triphosphate + H2O => 2,5-Diaminopyrimidine nucleoside triphosphate + Formate + H+  (cytosol)
   Genes: SPAR27_RS04905

21. GTP 7, 8-8, 9-Dihydrolase, EC 3.5.4.16
   2,5-Diaminopyrimidine nucleoside triphosphate => 2,5-Diamino-6-(5-triphosphoryl-3,4-trihydroxy-2-oxopentyl)- amino-4-oxopyrimidine  (cytosol)
   Genes: SPAR27_RS04905

22. 2-Amino-4-Hydroxy-6- (Erythro-1, 2, 3-Trihydroxypropyl) Dihydropteridine Triphosphate 7, 8-8, 9-Dihydrolase, EC 3.5.4.16
   7,8-dihydroneopterin 3-triphosphate(4-) + H2O => 2,5-Diamino-6-(5-triphosphoryl-3,4-trihydroxy-2-oxopentyl)- amino-4-oxopyrimidine  (cytosol)
   Genes: SPAR27_RS04905

Genes: 1159209.3.1736_21.peg, 1159209.3.624_22.peg, 1159209.3.1911.peg, SPAR27_RS10440, 1159209.3.1510_12.peg, 1159209.3.187_11_19.peg, 1159209.3.280_11_19.peg, 1159209.3.282_7.peg, SPAR27_RS04895, 1159209.3.279.peg, SPAR27_RS04455, SPAR27_RS04900, SPAR27_RS13080, SPAR27_RS08965, SPAR27_RS06075, SPAR27_RS07120, SPAR27_RS04905